One subsystem of AGORA 1.03 Leuconostoc lactis KACC 91922, a genome-scale metabolic model of Leuconostoc lactis KACC 91922: 7 reactions and 3 genes.

reaction | equation | compartment | EC | gene rule | PMID
Lysine biosynthesis AAA pathway 2/AcetylCoA to Lysine | N2-Acetyl-L-aminoadipyl-delta-phosphate + NADPH → N2-Acetyl-L-aminoadipate semialdehyde + NADP+ + phosphate | cytosol | - | g.241841.CDS.1407 | -
N-acetyl-L,L-diaminopimelate deacetylase | H2O + N6-Acetyl-LL-2,6-diaminoheptanedioate ⇌ LL-2,6-Diaminoheptanedioate + acetate | cytosol | 3.5.1.47 | g.241841.CDS.60 | -
L,L-diaminopimelate aminotransferase | LL-2,6-Diaminoheptanedioate + 2-Oxoglutarate ⇌ L-glutamate(1-) + H2O + H+ + 2,3,4,5-Tetrahydrodipicolinate | cytosol | - | - | -
Dihydrodipicolinate reductase (NADPH), reversible | 2,3-Dihydrodipicolinate + H+ + NADPH ⇌ NADP+ + 2,3,4,5-Tetrahydrodipicolinate | cytosol | - | - | -
diaminopimelate epimerase | LL-2,6-Diaminoheptanedioate ⇌ meso-2,6-Diaminoheptanedioate | cytosol | 5.1.1.7 | - | -
diaminopimelate decarboxylase | meso-2,6-Diaminoheptanedioate + H+ → CO2 + L-lysinium(1+) | cytosol | 4.1.1.20 | g.241841.CDS.824 | -
L-2-Amino-6-oxopimelate conversion to 2,3,4,5-Tetrahydrodipicolinate (spontaneous) | L-2-Amino-6-oxopimelate → H2O + H+ + 2,3,4,5-Tetrahydrodipicolinate | cytosol | - | unknown gene | -

Subsystem: Lysine metabolism